Transport, Outer Membrane Porin in an organism or community that the file does not name
Subsystem of SRR9220474.asm1 (Gibbons-Lab/2021_microbiome_course_data), a genome-scale metabolic model of an organism or community that the file does not name. It holds 78 reactions and 1 gene.
The model file names no subsystems; reactions are grouped by the subsystem or pathway that their identifiers have in BiGG, VMH, KEGG or MetaCyc, so a group may be only a fragment of its pathway.

1. 3AMP transport via diffusion (extracellular to periplasm) (3AMPtex)
   3 AMP [extracellular space] <=> 3 AMP [periplasm]

2. 3CMP transport via diffusion (extracellular to periplasm) (3CMPtex)
   3 CMP [extracellular space] <=> 3 CMP [periplasm]

3. 3GMP transport via diffusion (extracellular to periplasm) (3GMPtex)
   Guanosine 3 phosphate [extracellular space] <=> Guanosine 3 phosphate [periplasm]

4. 3UMP transport via diffusion (extracellular to periplasm) (3UMPtex)
   3 UMP [extracellular space] <=> 3 UMP [periplasm]

5. 5-Dehydro-D-gluconate transport via diffusion (extracellular to periplasm) (5DGLCNtex)
   5-Dehydro-D-gluconate [extracellular space] <=> 5-Dehydro-D-gluconate [periplasm]

6. 4-aminobutyrate transport via diffusion (extracellular to periplasm) (ABUTtex)
   4-Aminobutanoate [extracellular space] <=> 4-Aminobutanoate [periplasm]

7. N-Acetyl-D-glucosamine transport via diffusion (extracellular to periplasm) (ACGAtex)
   N-Acetyl-D-glucosamine [extracellular space] <=> N-Acetyl-D-glucosamine [periplasm]

8. Adenine transport via diffusion (extracellular to periplasm) (ADEtex)
   Adenine [extracellular space] <=> Adenine [periplasm]

9. Alpha-ketoglutarate transport via diffusion (extracellular to periplasm) (AKGtex)
   2-Oxoglutarate [extracellular space] <=> 2-Oxoglutarate [periplasm]

10. D-alanyl-D-alanine (DalaDala) transport via diffusion (extracellular to periplasm) (ALAALAtex)
   D-Alanyl-D-alanine [extracellular space] <=> D-Alanyl-D-alanine [periplasm]

11. L-alanine transport via diffusion (extracellular to periplasm) (ALAtex)
   L-Alanine [extracellular space] <=> L-Alanine [periplasm]

12. GlcNAc-anhMurNAc transport via diffusion (extracellular to periplasm) (ANHGMtex)
   N-Acetyl-D-glucosamine(anhydrous)N-Acetylmuramic acid [extracellular space] <=> N-Acetyl-D-glucosamine(anhydrous)N-Acetylmuramic acid [periplasm]

13. L-arginine transport via diffusion (extracellular to periplasm) (ARGtex)
   L-Arginine [extracellular space] <=> L-Arginine [periplasm]

14. L-aspartate transport via diffusion (extracellular to periplasm) (ASPtex)
   L-Aspartate [extracellular space] <=> L-Aspartate [periplasm]

15. Beta-alanine transport via diffusion (extracellular to periplasm) (BALAtex)
   Beta-Alanine [extracellular space] <=> Beta-Alanine [periplasm]

16. Cadmium (Cd+2) transport via diffusion (extracellular to periplasm) (CD2tex)
   Cadmium [extracellular space] <=> Cadmium [periplasm]

17. Choline transport via diffusion (extracellular to periplasm) (CHLtex)
   Choline [extracellular space] <=> Choline [periplasm]

18. Chitobiose transport via diffusion (extracellular to periplasm) (CHTBStex)
   N,N'-diacetylchitobiose [extracellular space] <=> N,N'-diacetylchitobiose [periplasm]

19. Citrate transport via diffusion (extracellular to periplasm) (CITtex)
   Citrate [extracellular space] <=> Citrate [periplasm]

20. Cellobiose transport transport via diffusion extracellular to periplasm (CLBtex)
   Cellobiose [extracellular space] <=> Cellobiose [periplasm]

21. Chloride (Cl-1) transport via diffusion (extracellular to periplasm) (CLtex)
   Chloride [extracellular space] <=> Chloride [periplasm]

22. Chloramphenicol transport via diffusion (extracellular to periplasm) (CMtex)
   Chloramphenicol [extracellular space] <=> Chloramphenicol [periplasm]

23. CO2 transport via diffusion (extracellular to periplasm) (CO2tex)
   CO2 [extracellular space] <=> CO2 [periplasm]
   Genes: none (spontaneous)

24. L-carnitine transport via diffusion (extracellular to periplasm) (CRNtex)
   L-Carnitine [extracellular space] <=> L-Carnitine [periplasm]

25. Decanoate transport via diffusion (extracellular to periplasm) (DCAtex)
   Decanoate (n-C10:0) [extracellular space] <=> Decanoate (n-C10:0) [periplasm]

26. D-serine transport via diffusion (extracellular to periplasm) (DSERtex)
   D-Serine [extracellular space] <=> D-Serine [periplasm]

27. Ethanolamine transport via diffusion (extracellular) (ETHAtex)
   Ethanolamine [extracellular space] <=> Ethanolamine [periplasm]

28. Iron (II) transport via diffusion (extracellular to periplasm) (FE2tex)
   Fe2+ [extracellular space] <=> Fe2+ [periplasm]

29. Iron (III) transport via diffusion (extracellular to periplasm) (FE3tex)
   Iron (Fe3+) [extracellular space] <=> Iron (Fe3+) [periplasm]

30. D-glucose 1-phosphate transport via diffusion (G1Ptex)
   D-Glucose 1-phosphate [extracellular space] <=> D-Glucose 1-phosphate [periplasm]

31. Glycero-3-phosphocholine transport via diffusion (extracellular to periplasm) (G3PCtex)
   Sn-Glycero-3-phosphocholine [extracellular space] <=> Sn-Glycero-3-phosphocholine [periplasm]

32. Glycero-3-phosphoethanolamine transport via diffusion (extracellular to periplasm) (G3PEtex)
   Sn-Glycero-3-phosphoethanolamine [extracellular space] <=> Sn-Glycero-3-phosphoethanolamine [periplasm]

33. Glycero-3-phospho-1-inositol transport via diffusion (extracellular to periplasm) (G3PItex)
   Sn-Glycero-3-phospho-1-inositol [extracellular space] <=> Sn-Glycero-3-phospho-1-inositol [periplasm]

34. D-gluconate transport via diffusion (extracellular to periplasm) (GLCNtex)
   D-Gluconate [extracellular space] <=> D-Gluconate [periplasm]

35. L-glutamine transport via diffusion (extracellular to periplasm) (GLNtex)
   L-Glutamine [extracellular space] <=> L-Glutamine [periplasm]

36. Glycine betaine transport via diffusion (extracellular to periplasm) (GLYBtex)
   Glycine betaine [extracellular space] <=> Glycine betaine [periplasm]

37. Glycerol-2-phosphate transport via diffusion (extracellular to periplasm) (GLYC2Ptex)
   Glycerol 2-phosphate [extracellular space] <=> Glycerol 2-phosphate [periplasm]

38. H2O transport via diffusion (extracellular to periplasm) (H2Otex)
   H2O [extracellular space] <=> H2O [periplasm]
   Genes: none (spontaneous)

39. L-histidine transport via diffusion (extracellular to periplasm) (HIStex)
   L-Histidine [extracellular space] <=> L-Histidine [periplasm]

40. Hexanoate transport via diffusion (extracellular to periplasm) (HXAtex)
   Hexanoate (n-C6:0) [extracellular space] <=> Hexanoate (n-C6:0) [periplasm]

41. L-idonate transport via diffusion (extracellular to periplasm) (IDONtex)
   L-Idonate [extracellular space] <=> L-Idonate [periplasm]

42. L-alanyl-L-glutamate transport via diffusion (extracellular to periplasm) (LALALGLUtex)
   L-alanine-L-glutamate [extracellular space] <=> L-alanine-L-glutamate [periplasm]

43. L-leucine transport via diffusion (extracellular to periplasm) (LEUtex)
   L-Leucine [extracellular space] <=> L-Leucine [periplasm]

44. L-lysine transport via diffusion (extracellular to periplasm) (LYStex)
   L-Lysine [extracellular space] <=> L-Lysine [periplasm]

45. D-mannose transport via diffusion (extracellular to periplasm) (MANtex)
   D-Mannose [extracellular space] <=> D-Mannose [periplasm]

46. Methanol transport via diffusion (extracellular to periplasm) (MEOHtex)
   Methanol [extracellular space] <=> Methanol [periplasm]
   Genes: none (spontaneous)

47. D-methionine transport via diffusion (extracellular to periplasm) (METDtex)
   D-Methionine [extracellular space] <=> D-Methionine [periplasm]

48. L-methionine transport via diffusion (extracellular to periplasm) (METtex)
   L-Methionine [extracellular space] <=> L-Methionine [periplasm]

49. Magnesium (Mg+2) transport via diffusion (extracellular to periplasm) (MG2tex)
   Magnesium [extracellular space] <=> Magnesium [periplasm]

50. S-methyl-L-methionine transport via diffusion (extracellular to periplasm) (MMETtex)
   S-Methyl-L-methionine [extracellular space] <=> S-Methyl-L-methionine [periplasm]

51. Ammonia transport via diffusion (extracellular to periplasm) (NH4tex)
   Ammonium [extracellular space] <=> Ammonium [periplasm]
   Genes: none (spontaneous)

52. NMN transport via diffusion (extracellular to periplasm) (NMNtex)
   NMN [extracellular space] <=> NMN [periplasm]

53. Nitrite transport via diffusion (extracellular to periplasm) (NO2tex)
   Nitrite [extracellular space] <=> Nitrite [periplasm]

54. Nitrate transport via diffusion (extracellular to periplasm) (NO3tex)
   Nitrate [extracellular space] <=> Nitrate [periplasm]

55. Oxygen transport via diffusion (extracellular to periplasm) (O2tex)
   O2 [extracellular space] <=> O2 [periplasm]
   Genes: none (spontaneous)

56. Octanoate transport via diffusion (extracellular to periplasm) (OCTAtex)
   Octanoate (n-C8:0) [extracellular space] <=> Octanoate (n-C8:0) [periplasm]

57. Ornithine transport via diffusion (extracellular to periplasm) (ORNtex)
   Ornithine [extracellular space] <=> Ornithine [periplasm]

58. Phenethylacetaldehyde transport via diffusion (extracellular to periplasm) (PACALDtex)
   Phenylacetaldehyde [extracellular space] <=> Phenylacetaldehyde [periplasm]

59. Phenethylamine transport via diffusion (extracellular to periplasm) (PEAMNtex)
   Phenethylamine [extracellular space] <=> Phenethylamine [periplasm]

60. Propionate transport via diffusion (PPAtex)
   Propionate (n-C3:0) [extracellular space] <=> Propionate (n-C3:0) [periplasm]

61. L-proline transport via diffusion (extracellular to periplasm) (PROtex)
   L-Proline [extracellular space] <=> L-Proline [periplasm]

62. Phospho-L-serine transport via diffusion (extracellular to periplasm) (PSERtex)
   O-Phospho-L-serine [extracellular space] <=> O-Phospho-L-serine [periplasm]

63. Ribose 5-phosphate transport via diffusion (extracellular to periplasm) (R5Ptex)
   Alpha-D-Ribose 5-phosphate [extracellular space] <=> Alpha-D-Ribose 5-phosphate [periplasm]

64. Raffinose transport transport via diffusion extracellular to periplasm (RAFFtex)
   Raffinose [extracellular space] <=> Raffinose [periplasm]

65. Selenate transport via diffusion (extracellular to periplasm) (SELtex)
   Selenate [extracellular space] <=> Selenate [periplasm]

66. Shikimate transport via diffusion (extracellular to periplasm) (SKMtex)
   Shikimate [extracellular space] <=> Shikimate [periplasm]

67. Selenite transport via diffusion (extracellular to periplasm) (SLNTtex)
   Selenite [extracellular space] <=> Selenite [periplasm]

68. Sulfate transport via diffusion (extracellular to periplasm) (SO4tex)
   Sulfate [extracellular space] <=> Sulfate [periplasm]

69. Sucrose transport transport via diffusion (extracellular to periplasm) (SUCRtex)
   Sucrose [extracellular space] <=> Sucrose [periplasm]

70. Sucrose transport via permease (SUCtpp)
   Sucrose [periplasm] => Sucrose [cytosol]
   Genes: k141_25_188

71. Phospho-L-threonine transport via diffusion (extracellular to periplasm) (THRPtex)
   L-Threonine O-3-phosphate [extracellular space] <=> L-Threonine O-3-phosphate [periplasm]

72. Trehalose transport via diffusion (extracellular to periplasm) (TREtex)
   Trehalose [extracellular space] <=> Trehalose [periplasm]

73. UMP transport via diffusion (extracellular to periplasm) (UMPtex)
   UMP [extracellular space] <=> UMP [periplasm]

74. Uric acid transport (URATEtex)
   Urate [extracellular space] <=> Urate [periplasm]

75. Uracil transport via diffusion (extracellular to periplasm) (URAtex)
   Uracil [extracellular space] <=> Uracil [periplasm]

76. L-valine transport via diffusion (extracellular to periplasm) (VALtex)
   L-Valine [extracellular space] <=> L-Valine [periplasm]

77. Xanthine transport via diffusion (extracellular to periplasm) (XANtex)
   Xanthine [extracellular space] <=> Xanthine [periplasm]

78. D-xylose transport via diffusion (extracellular to periplasm) (XYLtex)
   D-Xylose [extracellular space] <=> D-Xylose [periplasm]